Cyanoamino acid metabolism in Coprococcus catus GD/7
Subsystem of Path2Models BMID000000142522, a genome-scale metabolic model of Coprococcus catus GD/7. It holds 5 reactions and 3 genes.
The model assigns no subsystems; reactions are grouped by the KEGG pathway of their KEGG reaction, so a group may be only a fragment of its pathway. Arrows are two-way because the pipeline did not curate directions.

reaction | equation | compartment | EC | gene rule | PMID
MNXR2619_i: 5,10-Methylenetetrahydrofolate:glycine hydroxymethyltransferase | (6R)-5,10-methylenetetrahydrofolate + H2O + glycine <-> L-serine + (6S)-5,6,7,8-tetrahydrofolate | intracellular | 2.1.2.1 | CC1_33820 | -
MNXR41383_i: (5-Glutamyl)-peptide:amino-acid 5-glutamyltransferase | H2O + gamma-Glutamyl-beta-cyanoalanine <-> H(+) + 3-cyano-L-alaninate + L-glutamate | intracellular | 2.3.2.2 | CC1_11030 | -
MNXR59575_i: gamma-Glutamyl-beta-aminopropiononitrile amidohydrolase | H2O + gamma-glutamyl-beta-aminopropiononitrile <-> β-aminopropionitrile + L-glutamate | intracellular | 2.3.2.2 | CC1_11030 | -
MNXR844_i: L-aspartate:ammonia ligase (AMP-forming) | H(+) + diphosphate(3-) + AMP + L-asparagine zwitterion <-> NH4(+) + ATP + L-aspartate(1-) | intracellular | 6.3.1.1, 6.3.5.4 | CC1_27020 | -
MNXR842_i: L-Asparagine amidohydrolase | NH4(+) + L-aspartate(1-) <-> L-asparagine zwitterion + H2O | intracellular | 3.5.1.1, 3.5.1.38, 3.5.5.4 | CC1_27020 | -